One subsystem of EMBL GEMs Roseburia inulinivorans DSM 16841, a genome-scale metabolic model of Roseburia inulinivorans DSM 16841: 3 reactions.
The model file names no subsystems; reactions are grouped by the subsystem or pathway that their identifiers have in BiGG, VMH, KEGG or MetaCyc, so a group may be only a fragment of its pathway.

1. Glycolate oxidase, EC 1.1.3.15
   Glycolate + O2 → Glyoxylate + Hydrogen peroxide  (cytosol)

2. Glyoxylate dehydrogenase, EC 1.2.3.5
   Glyoxylate + H2O + O2 → H+ + Hydrogen peroxide + Oxalate  (cytosol)

3. Serine-glyoxilate aminotransferase, EC 2.6.1.45
   Glyoxylate + L-Serine ⇌ Glycine + Hydroxypyruvate  (cytosol)

Subsystem: Glyoxylate and dicarboxylate metabolism